Glyoxylate and dicarboxylate metabolism in Bacillus licheniformis ATCC 14580
Subsystem of AGORA2 Bacillus licheniformis ATCC 14580, a genome-scale metabolic model of Bacillus licheniformis ATCC 14580, version 2.01. It holds 9 reactions and 15 genes.

1. Formate Dehydrogenase, EC 1.2.1.2
   Formate + NAD+ => CO2 + NADH  (cytosol)
   Genes: (g.649.peg.1623 or g.649.peg.2169) or g.649.peg.1537 or g.649.peg.3041
   Rhea 15988; KEGG R00519; MetaNetX MNXR99475

2. Glyoxylate synthase, reversible, EC 2.3.3.9
   CoA + H+ + L-malate <=> Acetyl-CoA + glyoxylate + H2O  (cytosol)
   Genes: g.649.peg.3435
   MetaNetX MNXR3388

3. Glyoxylate Oxidase
   glyoxylate + H2O + NAD+ => 2 H+ + NADH + oxalate(2-)  (cytosol)
   Genes: g.649.peg.3860 or g.649.peg.4229 or g.649.peg.1905
   MetaNetX MNXR100304

4. Glycolate dehydrogenase (NAD), EC 1.1.1.26
   glyoxylate + H+ + NADH => glycolate + NAD+  (cytosol)
   Genes: ((g.649.peg.3678 or g.649.peg.2074) and (g.649.peg.3697 or g.649.peg.3678 or g.649.peg.2074)) or (g.649.peg.3697 or g.649.peg.3678 or g.649.peg.2074) or g.649.peg.3919
   MetaNetX MNXR2759

5. Glycolate oxidase, EC 1.1.3.15
   glycolate + O2 => glyoxylate + Hydrogen peroxide  (cytosol)
   Genes: g.649.peg.2856 and unknown gene
   Rhea 25314; KEGG R00475; MetaNetX MNXR100338

6. Glycolate Dehydrogenase (NADP), EC 1.1.1.79
   glyoxylate + H+ + NADPH => glycolate + NADP+  (cytosol)
   Genes: (g.649.peg.2074 or g.649.peg.3697 or g.649.peg.3678) and (g.649.peg.3678 or g.649.peg.2074)
   Rhea 10995; KEGG R00465; MetaNetX MNXR100332

7. (R,R)-tartrate carboxy-lyase (D-glycerate-forming), EC 4.1.1.73
   H+ + L-tartrate <=> CO2 + D-glycerate  (cytosol)
   Genes: g.649.peg.3396
   MetaNetX MNXR93735

8. tartronate semialdehyde reductase, NADP, EC 1.1.1.60
   2-Hydroxy-3-oxopropanoate + H+ + NADPH <=> D-glycerate + NADP+  (cytosol)
   Genes: g.649.peg.276 or g.649.peg.276
   MetaNetX MNXR6034

9. tartronate semialdehyde reductase irreversible
   2-Hydroxy-3-oxopropanoate + H+ + NADH => D-glycerate + NAD+  (cytosol)
   Genes: g.649.peg.276 or g.649.peg.276